Metabolic pathways - Sulfidibacter corallicola (part 5 of 8)
KEGG pathway scor01100
Organism: Sulfidibacter corallicola (Prokaryotes > Bacteria > Acidobacteriota > Sulfidibacter)
The steps and any description are KEGG's general ones. This genome's genes are matched to them by orthology.

Trehalose biosynthesis, D-glucose-1P => trehalose (module M00565, partly present):
Step 6: 1-alpha-D-[(1->4)-alpha-D-Glucosyl](n-1)-alpha-D-glucopyranoside <=> alpha,alpha-Trehalose. 1-alpha-D-[(1->4)-alpha-D-Glucosyl](n-1)-alpha-D-glucopyranoside + H2O <=> alpha,alpha-Trehalose + Maltodextrin (R11256, EC 3.2.1.141). Catalysed by maltooligosyltrehalose trehalohydrolase: treZ (J3U87_19335).

NAD biosynthesis, tryptophan => quinolinate => NAD (module M00912, partly present):
Step 1: L-Tryptophan <=> L-Formylkynurenine. L-Tryptophan + Oxygen <=> L-Formylkynurenine (R00678, EC 1.13.11.11). Catalysed by tryptophan 2,3-dioxygenase: J3U87_19680.
Step 2: L-Formylkynurenine <=> L-Kynurenine. L-Formylkynurenine + H2O <=> Formate + L-Kynurenine (R01959, EC 3.5.1.9). Catalysed by arylformamidase: J3U87_20010.
Step 3: L-Kynurenine <=> 3-Hydroxy-L-kynurenine. Reaction R01960. No gene is listed for this step.
Step 4: 3-Hydroxy-L-kynurenine <=> 3-Hydroxyanthranilate. Reaction R02668. No gene is listed for this step.
Step 5: 3-Hydroxyanthranilate <=> 2-Amino-3-carboxymuconate semialdehyde. Reaction R02665. No gene is listed for this step.
Step 6: 2-Amino-3-carboxymuconate semialdehyde <=> Quinolinate. Quinolinate + H2O <=> 2-Amino-3-carboxymuconate semialdehyde (R04293). Non-enzymatic.
Step 7: Quinolinate <=> Nicotinate D-ribonucleotide. Reaction R03348 (nadC), as in step 3 of module M00115.
Step 8: Nicotinate D-ribonucleotide <=> Deamino-NAD+. Reaction R03005 (J3U87_03555), as in step 4 of module M00115.
Step 9: Deamino-NAD+ <=> NAD+. Reaction R00257 (nadE), as in step 5 of module M00115.

Menaquinone biosynthesis, futalosine pathway (module M00930, partly present):
Step 1: Chorismate <=> 3-[(1-Carboxyvinyl)oxy]benzoate. Chorismate <=> 3-[(1-Carboxyvinyl)oxy]benzoate + H2O (R10666, EC 4.2.1.151). Catalysed by chorismate dehydratase: J3U87_03650.
Step 2: 3-[(1-Carboxyvinyl)oxy]benzoate <=> 6-Amino-6-deoxyfutalosine. Reaction R10667. No gene is listed for this step.
Step 3: 6-Amino-6-deoxyfutalosine <=> Futalosine. 6-Amino-6-deoxyfutalosine + H2O <=> Futalosine + Ammonia (R10695, EC 3.5.4.40). Catalysed by aminodeoxyfutalosine deaminase: J3U87_16290.
Step 4: Futalosine <=> Dehypoxanthine futalosine. Futalosine + H2O <=> Dehypoxanthine futalosine + Hypoxanthine (R08587, EC 3.2.2.26). Catalysed by futalosine hydrolase: mqnB (J3U87_18095).
Step 5: Dehypoxanthine futalosine <=> Cyclic dehypoxanthine futalosine. Dehypoxanthine futalosine + S-Adenosyl-L-methionine <=> Cyclic dehypoxanthine futalosine + 5'-Deoxyadenosine + L-Methionine (R08588, EC 1.21.98.1). Catalysed by cyclic dehypoxanthinyl futalosine synthase: J3U87_21505.
Step 6: Cyclic dehypoxanthine futalosine <=> 1,4-Dihydroxy-6-naphthoate. Cyclic dehypoxanthine futalosine <=> 1,4-Dihydroxy-6-naphthoate + Glycerone (R08589, EC 4.1.99.29). Catalysed by 5,8-dihydroxy-2-naphthoate synthase: J3U87_14070.

Methylcitrate cycle (module M00982, partly present):
Step 1: Oxaloacetate + Propanoyl-CoA <=> 2-Methylcitrate. Reaction R00931. No gene is listed for this step.
Step 2: 2-Methylcitrate <=> 2-Methyl-trans-aconitate. Reaction R11263. No gene is listed for this step.
Step 3: 2-Methyl-trans-aconitate <=> (Z)-But-2-ene-1,2,3-tricarboxylate. Reaction R11264. No gene is listed for this step.
Step 4: (Z)-But-2-ene-1,2,3-tricarboxylate <=> (2S,3R)-3-Hydroxybutane-1,2,3-tricarboxylate. (2S,3R)-3-Hydroxybutane-1,2,3-tricarboxylate <=> (Z)-But-2-ene-1,2,3-tricarboxylate + H2O (R04425, EC 4.2.1.99). Catalysed by aconitate hydratase A / 2-methylisocitrate dehydratase: acnA.
Step 5: (2S,3R)-3-Hydroxybutane-1,2,3-tricarboxylate <=> Succinate. (2S,3R)-3-Hydroxybutane-1,2,3-tricarboxylate <=> Pyruvate + Succinate (R00409, EC 4.1.3.30). Catalysed by isocitrate/methylisocitrate lyase: aceA.
Step 6: Succinate <=> Fumarate. Reaction R02164 (J3U87_19390, J3U87_19395, J3U87_19385), as in step 8 of module M00009.
Step 7: Fumarate <=> (S)-Malate. Reaction R01082 (J3U87_08660), as in step 9 of module M00009.
Step 8: (S)-Malate <=> Oxaloacetate. Reaction R00342 (J3U87_32190), as in step 10 of module M00009.

Lysine biosynthesis, mediated by LysW, 2-aminoadipate => lysine (module M00031, partly present):
Step 1: L-2-Aminoadipate <=> LysW-gamma-L-alpha-aminoadipate. L-2-Aminoadipate + alpha-Aminoadipate carrier protein LysW + ATP <=> LysW-gamma-L-alpha-aminoadipate + ADP + Orthophosphate (R09775, EC 6.3.2.43). Catalysed by [lysine-biosynthesis-protein LysW]---L-2-aminoadipate ligase: lysX (J3U87_02875).
Step 2: LysW-gamma-L-alpha-aminoadipate <=> LysW-gamma-L-alpha-aminoadipyl 6-phosphate. LysW-gamma-L-alpha-aminoadipate + ATP <=> LysW-gamma-L-alpha-aminoadipyl 6-phosphate + ADP (R09776, EC 2.7.2.17). Catalysed by [amino group carrier protein]-L-2-aminoadipate/L-glutamate 6-kinase: J3U87_02890.
Step 3: LysW-gamma-L-alpha-aminoadipyl 6-phosphate <=> LysW-gamma-L-alpha-aminoadipate 6-semialdehyde. LysW-gamma-L-alpha-aminoadipyl 6-phosphate + NADPH + H+ <=> LysW-gamma-L-alpha-aminoadipate 6-semialdehyde + NADP+ + Orthophosphate (R09777, EC 1.2.1.103). Catalysed by [amino group carrier protein]-6-phospho-L-2-aminoadipate/5-phospho-L-glutamate reductase: J3U87_02880.
Step 4: LysW-gamma-L-alpha-aminoadipate 6-semialdehyde <=> LysW-gamma-L-lysine. LysW-gamma-L-alpha-aminoadipate 6-semialdehyde + L-Glutamate <=> LysW-gamma-L-lysine + 2-Oxoglutarate (R09778, EC 2.6.1.118). Catalysed by [amino-group carrier protein]-gamma-(L-lysyl/L-ornithyl)-L-glutamate aminotransferase: J3U87_02895.
Step 5: LysW-gamma-L-lysine <=> L-Lysine. Reaction R09779. No gene is listed for this step.

C5 isoprenoid biosynthesis, mevalonate pathway (module M00095, partly present):
Step 1: Acetyl-CoA <=> Acetoacetyl-CoA. Reaction R00238 (J3U87_00305, J3U87_24205, J3U87_32465, J3U87_01255), as in step 28 of module M00087.
Step 2: Acetoacetyl-CoA + Acetyl-CoA <=> (S)-3-Hydroxy-3-methylglutaryl-CoA. Reaction R01978. No gene is listed for this step.
Step 3: (S)-3-Hydroxy-3-methylglutaryl-CoA <=> (R)-Mevalonate. (R)-Mevalonate + CoA + 2 NADP+ <=> (S)-3-Hydroxy-3-methylglutaryl-CoA + 2 NADPH + 2 H+ (R02082, EC 1.1.1.34). Catalysed by hydroxymethylglutaryl-CoA reductase (NADPH): J3U87_32995.
Step 4: (R)-Mevalonate <=> (R)-5-Phosphomevalonate. ATP + (R)-Mevalonate <=> ADP + (R)-5-Phosphomevalonate (R02245, EC 2.7.1.36). Catalysed by mevalonate kinase: J3U87_27045.
Step 5: (R)-5-Phosphomevalonate <=> (R)-5-Diphosphomevalonate. Reaction R03245. No gene is listed for this step.
Step 6: (R)-5-Diphosphomevalonate <=> Isopentenyl diphosphate. Reaction R01121. No gene is listed for this step.
Step 7: Isopentenyl diphosphate <=> Dimethylallyl diphosphate. Reaction R01123 (idi), as in step 8 of module M00096.

Assimilatory sulfate reduction, sulfate => H2S (module M00176, partly present):
Step 1: Sulfate <=> Adenylyl sulfate. ATP + Sulfate <=> Diphosphate + Adenylyl sulfate (R00529, EC 2.7.7.4). Catalysed by bifunctional enzyme CysN/CysC: cysN (J3U87_13780), cysN (J3U87_31290); sulfate adenylyltransferase subunit 2: cysD (J3U87_13785), cysD (J3U87_31295).
Step 2: Adenylyl sulfate <=> 3'-Phosphoadenylyl sulfate. ATP + Adenylyl sulfate <=> ADP + 3'-Phosphoadenylyl sulfate (R00509, EC 2.7.1.25). Catalysed by adenylylsulfate kinase: cysC (J3U87_23930), cysC (J3U87_31300); bifunctional enzyme CysN/CysC: cysN.
Step 3: 3'-Phosphoadenylyl sulfate <=> Sulfite. Thioredoxin + 3'-Phosphoadenylyl sulfate <=> Thioredoxin disulfide + Sulfite + Adenosine 3',5'-bisphosphate (R02021, EC 1.8.4.8). Catalysed by phosphoadenosine phosphosulfate reductase: J3U87_13795.
Step 4: Sulfite <=> Hydrogen sulfide. Hydrogen sulfide + 3 NADP+ + 3 H2O <=> Sulfite + 3 NADPH + 3 H+ (R00858, EC 1.8.1.2). Catalysed by sulfite reductase (NADPH) hemoprotein beta-component: J3U87_13775.

Pyrimidine deoxyribonucleotide biosynthesis, UDP => dTTP (module M00938, partly present):
Step 1: UDP <=> dUDP. Reaction R02018 (J3U87_11565, J3U87_30010, J3U87_30005), as in step 7 of module M00053.
Step 2: dUDP <=> dUTP. Reaction R02331 (ndk), as in step 8 of module M00053.
Step 3: dUTP <=> dUMP. dUTP + H2O <=> dUMP + Diphosphate (R02100, EC 3.6.1.23). Catalysed by dUTP diphosphatase: dut (J3U87_20315).
Step 4: dUMP <=> dTMP. Reaction R02101 or R06613. No gene is listed for this step.
Step 5: dTMP <=> dTDP. Reaction R02094. No gene is listed for this step.
Step 6: dTDP <=> dTTP. ATP + dTDP <=> ADP + dTTP (R02093, EC 2.7.4.6). Catalysed by nucleoside-diphosphate kinase: ndk.

Phenylalanine biosynthesis, chorismate => phenylpyruvate => phenylalanine (module M00024, partly present):
Step 1: Chorismate <=> Prephenate (R01715, EC 5.4.99.5). Catalysed by chorismate mutase / prephenate dehydratase: pheA (J3U87_20235); chorismate mutase / prephenate dehydrogenase: tyrA (J3U87_34200).
Step 2: Prephenate <=> Phenylpyruvate. Prephenate <=> Phenylpyruvate + H2O + CO2 (R01373, EC 4.2.1.51). Catalysed by chorismate mutase / prephenate dehydratase: pheA.
Step 3: Phenylpyruvate <=> L-Phenylalanine. L-Phenylalanine + 2-Oxoglutarate <=> Phenylpyruvate + L-Glutamate (R00694, EC 2.6.1.1, 2.6.1.9). Catalysed by aspartate aminotransferase: J3U87_09900, J3U87_15970; histidinol-phosphate aminotransferase: J3U87_34780; aspartate aminotransferase: J3U87_22640.

C1-unit interconversion, prokaryotes (module M00140, partly present):
Step 1: Tetrahydrofolate <=> 5,10-Methylenetetrahydrofolate. Reaction R00945 (J3U87_33610), as in step 6 of module M00532.
Step 2: 5,10-Methylenetetrahydrofolate <=> 5,10-Methenyltetrahydrofolate. 5,10-Methylenetetrahydrofolate + NADP+ <=> 5,10-Methenyltetrahydrofolate + NADPH (R01220, EC 1.5.1.5). Catalysed by methylenetetrahydrofolate dehydrogenase (NADP+) / methenyltetrahydrofolate cyclohydrolase: J3U87_08950.
Step 3: 5,10-Methenyltetrahydrofolate <=> 10-Formyltetrahydrofolate. 5,10-Methenyltetrahydrofolate + H2O <=> 10-Formyltetrahydrofolate + H+ (R01655, EC 3.5.4.9). Catalysed by methylenetetrahydrofolate dehydrogenase (NADP+) / methenyltetrahydrofolate cyclohydrolase: J3U87_08950.
Step 4: 10-Formyltetrahydrofolate <=> Tetrahydrofolate. Reaction R00943. No gene is listed for this step.

Pantothenate biosynthesis, valine/L-aspartate => pantothenate (module M00119, partly present):
Step 1: L-Valine <=> 3-Methyl-2-oxobutanoic acid. Reaction R01214 (J3U87_12665), as in step 5 of module M00019.
Step 2: 3-Methyl-2-oxobutanoic acid <=> 2-Dehydropantoate. 5,10-Methylenetetrahydrofolate + 3-Methyl-2-oxobutanoic acid + H2O <=> Tetrahydrofolate + 2-Dehydropantoate (R01226, EC 2.1.2.11). Catalysed by 3-methyl-2-oxobutanoate hydroxymethyltransferase: panB (J3U87_19225).
Step 3: 2-Dehydropantoate <=> (R)-Pantoate. Reaction R02472. No gene is listed for this step.
Step 4: New starting compound: L-Aspartate <=> beta-Alanine. Reaction R00489. No gene is listed for this step.
Step 5: (R)-Pantoate + beta-Alanine <=> Pantothenate. ATP + (R)-Pantoate + beta-Alanine <=> AMP + Diphosphate + Pantothenate (R02473, EC 6.3.2.1). Catalysed by pantoate--beta-alanine ligase: J3U87_19220.

Propanoyl-CoA metabolism, propanoyl-CoA => succinyl-CoA (module M00741, partly present):
Step 1: Propanoyl-CoA <=> (S)-Methylmalonyl-CoA. ATP + Propanoyl-CoA + HCO3- <=> ADP + Orthophosphate + (S)-Methylmalonyl-CoA (R01859, EC 6.4.1.3). Catalysed by propionyl-CoA carboxylase beta subunit: J3U87_17700.
Step 2: (S)-Methylmalonyl-CoA <=> (R)-Methylmalonyl-CoA. (R)-Methylmalonyl-CoA <=> (S)-Methylmalonyl-CoA (R02765, EC 5.1.99.1). Catalysed by methylmalonyl-CoA/ethylmalonyl-CoA epimerase: mce (J3U87_08955).
Step 3: (R)-Methylmalonyl-CoA <=> Succinyl-CoA (R00833, EC 5.4.99.2). Catalysed by methylmalonyl-CoA mutase: scpA (J3U87_12360).

Ornithine biosynthesis, mediated by LysW, glutamate => ornithine (module M00763, partly present):
Step 1: L-Glutamate <=> LysW-L-glutamate. Reaction R10929. No gene is listed for this step.
Step 2: LysW-L-glutamate <=> LysW-L-glutamyl 5-phosphate. LysW-L-glutamate + ATP <=> LysW-L-glutamyl 5-phosphate + ADP (R10930, EC 2.7.2.19). Catalysed by [amino group carrier protein]-L-2-aminoadipate/L-glutamate 6-kinase: J3U87_02890.
Step 3: LysW-L-glutamyl 5-phosphate <=> LysW-L-glutamate 5-semialdehyde. LysW-L-glutamyl 5-phosphate + NADPH + H+ <=> LysW-L-glutamate 5-semialdehyde + NADP+ + Orthophosphate (R10931, EC 1.2.1.106). Catalysed by [amino group carrier protein]-6-phospho-L-2-aminoadipate/5-phospho-L-glutamate reductase: J3U87_02880.
Step 4: LysW-L-glutamate 5-semialdehyde <=> LysW-L-ornithine. LysW-L-glutamate 5-semialdehyde + L-Glutamate <=> LysW-L-ornithine + 2-Oxoglutarate (R10932, EC 2.6.1.-). Catalysed by [amino-group carrier protein]-gamma-(L-lysyl/L-ornithyl)-L-glutamate aminotransferase: J3U87_02895.
Step 5: LysW-L-ornithine <=> L-Ornithine. Reaction R10933. No gene is listed for this step.

Isoleucine biosynthesis, pyruvate => 2-oxobutanoate (module M00535, partly present):
Step 1: Pyruvate <=> (R)-2-Methylmalate. Reaction R07399. No gene is listed for this step.
Step 2: (R)-2-Methylmalate <=> 2-Methylmaleate. (R)-2-Methylmalate <=> 2-Methylmaleate + H2O (R03896, EC 4.2.1.35). Catalysed by 3-isopropylmalate/(R)-2-methylmalate dehydratase large subunit: leuC; 3-isopropylmalate/(R)-2-methylmalate dehydratase small subunit: leuD.
Step 3: 2-Methylmaleate <=> D-erythro-3-Methylmalate. 2-Methylmaleate + H2O <=> D-erythro-3-Methylmalate (R03898, EC 4.2.1.35). Catalysed by 3-isopropylmalate/(R)-2-methylmalate dehydratase large subunit: leuC; 3-isopropylmalate/(R)-2-methylmalate dehydratase small subunit: leuD.
Step 4: D-erythro-3-Methylmalate <=> 2-Oxobutanoate. 2-Oxobutanoate + CO2 + NADH + H+ <=> D-erythro-3-Methylmalate + NAD+ (R00994, EC 1.1.1.85). Catalysed by 3-isopropylmalate dehydrogenase: leuB.

Lipoic acid biosynthesis, plants and bacteria, octanoyl-ACP => dihydrolipoyl-E2/H (module M00881, partly present):
Step 1: Octanoyl-[acp] <=> [Lipoyl-carrier protein E2]-N6-octanoyl-L-lysine. Reaction R12427. No gene is listed for this step.
Step 2: [Lipoyl-carrier protein E2]-N6-octanoyl-L-lysine <=> Enzyme N6-(dihydrolipoyl)lysine. [Lipoyl-carrier protein E2]-N6-octanoyl-L-lysine + [Fe-S] cluster scaffold protein carrying a [4Fe-4S]2+ cluster + 2 S-Adenosyl-L-methionine + 2 Reduced [2Fe-2S] ferredoxin + 8 H+ <=> Enzyme N6-(dihydrolipoyl)lysine + [Fe-S] cluster scaffold protein + 2 Hydrogen sulfide + 4 Fe2+ + 2 L-Methionine + 2 5'-Deoxyadenosine + 2 Oxidized [2Fe-2S] ferredoxin (R12423, EC 2.8.1.8). Catalysed by lipoyl synthase: lipA (J3U87_12170).
Step 3: From the substrate of step 1: Octanoyl-[acp] <=> [Glycine cleavage system H]-N6-octanoyl-L-lysine. Octanoyl-[acp] + Glycine cleavage system H <=> [Glycine cleavage system H]-N6-octanoyl-L-lysine + Acyl-carrier protein (R12428, EC 2.3.1.181). Catalysed by lipoyl(octanoyl) transferase: J3U87_10430.
Step 4: [Glycine cleavage system H]-N6-octanoyl-L-lysine <=> Dihydrolipoylprotein. [Glycine cleavage system H]-N6-octanoyl-L-lysine + [Fe-S] cluster scaffold protein carrying a [4Fe-4S]2+ cluster + 2 S-Adenosyl-L-methionine + 2 Reduced [2Fe-2S] ferredoxin + 8 H+ <=> Dihydrolipoylprotein + [Fe-S] cluster scaffold protein + 2 Hydrogen sulfide + 4 Fe2+ + 2 L-Methionine + 2 5'-Deoxyadenosine + 2 Oxidized [2Fe-2S] ferredoxin (R12424, EC 2.8.1.8). Catalysed by lipoyl synthase: lipA.

Betaine degradation, bacteria, betaine => pyruvate (module M00975, partly present):
Step 1: Betaine <=> N,N-Dimethylglycine. Reaction R13016. No gene is listed for this step.
Step 2: N,N-Dimethylglycine <=> Sarcosine. Reaction R01564 or R01565 or R13028. No gene is listed for this step.
Step 3: Sarcosine <=> Glycine. Sarcosine + H2O + Oxygen <=> Glycine + Formaldehyde + Hydrogen peroxide (R00610, EC 1.5.3.1). Catalysed by sarcosine oxidase: solA (J3U87_00065).
Step 4: Glycine <=> L-Serine. Reaction R00945 (J3U87_33610), as in step 6 of module M00532.
Step 5: L-Serine <=> Pyruvate. L-Serine <=> Pyruvate + Ammonia (R00220, EC 4.3.1.17, 4.3.1.19). Catalysed by L-serine dehydratase: J3U87_11410; threonine dehydratase: ilvA (J3U87_07545), J3U87_34250.

Thiamine salvage pathway, HMP/HET => TMP (module M00899, partly present):
Step 1: 5-(2-Hydroxyethyl)-4-methylthiazole <=> 4-Methyl-5-(2-phosphooxyethyl)thiazole. Reaction R04448. No gene is listed for this step.
Step 2: New starting compound: 4-Amino-5-hydroxymethyl-2-methylpyrimidine <=> 4-Amino-2-methyl-5-(phosphooxymethyl)pyrimidine. ATP + 4-Amino-5-hydroxymethyl-2-methylpyrimidine <=> ADP + 4-Amino-2-methyl-5-(phosphooxymethyl)pyrimidine (R03471, EC 2.7.1.49). Catalysed by hydroxymethylpyrimidine kinase / phosphomethylpyrimidine kinase / thiamine-phosphate diphosphorylase: thiD.
Step 3: 4-Amino-2-methyl-5-(phosphooxymethyl)pyrimidine <=> 4-Amino-5-hydroxymethyl-2-methylpyrimidine diphosphate. Reaction R04509 (thiD), as in step 7 of module M00895.
Step 4: 4-Amino-5-hydroxymethyl-2-methylpyrimidine diphosphate + 4-Methyl-5-(2-phosphooxyethyl)thiazole <=> Thiamin monophosphate. 4-Amino-5-hydroxymethyl-2-methylpyrimidine diphosphate + 4-Methyl-5-(2-phosphooxyethyl)thiazole <=> Diphosphate + Thiamin monophosphate (R03223, EC 2.5.1.3). Catalysed by hydroxymethylpyrimidine kinase / phosphomethylpyrimidine kinase / thiamine-phosphate diphosphorylase: thiD.

Catecholamine biosynthesis, tyrosine => dopamine => noradrenaline => adrenaline (module M00042, partly present):
Step 1: L-Tyrosine <=> 3,4-Dihydroxy-L-phenylalanine. L-Tyrosine + Oxygen <=> 3,4-Dihydroxy-L-phenylalanine + H2O (R00731, EC 1.14.18.1). Catalysed by tyrosinase: J3U87_17570.
Step 2: 3,4-Dihydroxy-L-phenylalanine <=> Dopamine. 3,4-Dihydroxy-L-phenylalanine <=> Dopamine + CO2 (R02080, EC 4.1.1.28). Catalysed by aromatic-L-amino-acid/L-tryptophan decarboxylase: J3U87_03535, J3U87_10415, J3U87_24490.
Step 3: Dopamine <=> L-Noradrenaline. Reaction R02535. No gene is listed for this step.
Step 4: L-Noradrenaline <=> L-Adrenaline. Reaction R02533. No gene is listed for this step.

Acylglycerol degradation (module M00098, partly present):
Step 1: Triacylglycerol <=> 1,2-Diacyl-sn-glycerol. Triacylglycerol + H2O <=> 1,2-Diacyl-sn-glycerol + Fatty acid (R02250, EC 3.1.1.3). Catalysed by triacylglycerol lipase: J3U87_15830.
Step 2: 1,2-Diacyl-sn-glycerol <=> 1-Acylglycerol. 1,2-Diacyl-sn-glycerol + H2O <=> 1-Acylglycerol + Fatty acid (R02687, EC 3.1.1.3). Catalysed by triacylglycerol lipase: J3U87_15830.
Step 3: 1-Acylglycerol <=> Glycerol. Reaction R01351. No gene is listed for this step.

Heme biosynthesis, archaea, siroheme => heme (module M00847, partly present):
Step 1: Siroheme <=> 12,18-Didecarboxysiroheme. Siroheme <=> 12,18-Didecarboxysiroheme + 2 CO2 (R12000, EC 4.1.1.111). Catalysed by siroheme decarboxylase: J3U87_32750, J3U87_32755, J3U87_32760, J3U87_32765.
Step 2: 12,18-Didecarboxysiroheme <=> Fe-coproporphyrin III. Reaction R12001. No gene is listed for this step.
Step 3: Fe-coproporphyrin III <=> Heme. Fe-coproporphyrin III + 2 S-Adenosyl-L-methionine <=> Heme + 2 CO2 + 2 5'-Deoxyadenosine + 2 L-Methionine (R12002, EC 1.3.98.6). Catalysed by AdoMet-dependent heme synthase: J3U87_23245.

Hydroxyproline degradation, trans-4-hydroxy-L-proline => 2-oxoglutarate (module M00948, partly present):
Step 1: Hydroxyproline <=> cis-4-Hydroxy-D-proline (R03296, EC 5.1.1.8). Catalysed by 4-hydroxyproline epimerase: J3U87_18355.
Step 2: cis-4-Hydroxy-D-proline <=> 1-Pyrroline-4-hydroxy-2-carboxylate. Reaction R11428. No gene is listed for this step.
Step 3: 1-Pyrroline-4-hydroxy-2-carboxylate <=> 2,5-Dioxopentanoate. 1-Pyrroline-4-hydroxy-2-carboxylate + H2O <=> 2,5-Dioxopentanoate + Ammonia (R02280, EC 3.5.4.22). Catalysed by 1-pyrroline-4-hydroxy-2-carboxylate deaminase: J3U87_18370.
Step 4: 2,5-Dioxopentanoate <=> 2-Oxoglutarate. Reaction R00264. No gene is listed for this step.

GDP-DDmanHep biosynthesis, sedoheptulose-7P => GDP-DDmanHep (module M01028, partly present):
Step 1: Sedoheptulose 7-phosphate <=> D-glycero-alpha-D-manno-Heptose 7-phosphate (R09769, EC 5.3.1.28). Catalysed by D-sedoheptulose 7-phosphate isomerase: J3U87_13605, gmhA.
Step 2: D-glycero-alpha-D-manno-Heptose 7-phosphate <=> D-glycero-alpha-D-manno-Heptose 1,7-bisphosphate. Reaction R09770. No gene is listed for this step.
Step 3: D-glycero-alpha-D-manno-Heptose 1,7-bisphosphate <=> D-glycero-alpha-D-manno-Heptose 1-phosphate. D-glycero-alpha-D-manno-Heptose 1,7-bisphosphate + H2O <=> D-glycero-alpha-D-manno-Heptose 1-phosphate + Orthophosphate (R09771, EC 3.1.3.83). Catalysed by D-glycero-D-manno-heptose 1,7-bisphosphate phosphatase: J3U87_13600, J3U87_13805.
Step 4: D-glycero-alpha-D-manno-Heptose 1-phosphate <=> GDP-D-glycero-alpha-D-manno-heptose. Reaction R09772. No gene is listed for this step.

Further reactions:
3-Hydroxypropionyl-CoA <=> Propenoyl-CoA. 3-Hydroxypropionyl-CoA <=> Propenoyl-CoA + H2O (R03045, EC 4.2.1.17). Catalysed by 3-hydroxyacyl-CoA dehydrogenase / enoyl-CoA hydratase / 3-hydroxybutyryl-CoA epimerase: J3U87_32470.
2-Hydroxymuconate semialdehyde <=> 2-Hydroxymuconate. 2-Hydroxymuconate semialdehyde + NAD+ + H2O <=> 2-Hydroxymuconate + NADH + H+ (R02762, EC 1.2.1.85). Catalysed by aminomuconate-semialdehyde/2-hydroxymuconate-6-semialdehyde dehydrogenase: J3U87_19665.
2-Hydroxymuconate <=> gamma-Oxalocrotonate (R03966, EC 5.3.2.6). Catalysed by 4-oxalocrotonate tautomerase: J3U87_04060, J3U87_24390.
2-Hydroxy-5-methyl-cis,cis-muconic semialdehyde <=> 2-Hydroxy-5-methyl-cis,cis-muconate. 2-Hydroxy-5-methyl-cis,cis-muconic semialdehyde + NAD+ + H2O <=> 2-Hydroxy-5-methyl-cis,cis-muconate + NADH + H+ (R05353, EC 1.2.1.85). Catalysed by aminomuconate-semialdehyde/2-hydroxymuconate-6-semialdehyde dehydrogenase: J3U87_19665.
2-Hydroxy-5-methyl-cis,cis-muconate <=> 2-Oxo-5-methyl-cis-muconate (R05389, EC 5.3.2.6). Catalysed by 4-oxalocrotonate tautomerase: J3U87_04060, J3U87_24390.
3-Oxo-OPC8-CoA <=> OPC6-CoA. OPC6-CoA + Acetyl-CoA <=> CoA + 3-Oxo-OPC8-CoA (R07891, EC 2.3.1.16). Catalysed by acetyl-CoA acyltransferase: J3U87_01255.
3-Oxo-OPC6-CoA <=> OPC4-CoA. OPC4-CoA + Acetyl-CoA <=> CoA + 3-Oxo-OPC6-CoA (R07895, EC 2.3.1.16). Catalysed by acetyl-CoA acyltransferase: J3U87_01255.
3-Oxo-OPC4-CoA <=> (+)-7-Isojasmonic acid CoA. (+)-7-Isojasmonic acid CoA + Acetyl-CoA <=> CoA + 3-Oxo-OPC4-CoA (R07899, EC 2.3.1.16). Catalysed by acetyl-CoA acyltransferase: J3U87_01255.
(2S)-Ethylmalonyl-CoA <=> (2R)-Ethylmalonyl-CoA (R09979, EC 5.1.99.1). Catalysed by methylmalonyl-CoA/ethylmalonyl-CoA epimerase: mce.
2-Oxoglutarate <=> L-Glutamate. L-Glutamate + NADP+ + H2O <=> 2-Oxoglutarate + Ammonia + NADPH + H+ (R00248, EC 1.4.1.4). Catalysed by glutamate dehydrogenase (NADP+): gdhA (J3U87_11775).
D-Erythrose 4-phosphate + Glycerone phosphate <=> Sedoheptulose 1,7-bisphosphate. Sedoheptulose 1,7-bisphosphate <=> Glycerone phosphate + D-Erythrose 4-phosphate (R01829, EC 4.1.2.13). Catalysed by fructose-bisphosphate aldolase, class I: J3U87_05925.
Cobalt-factor III <=> Cobalt-precorrin 4. S-Adenosyl-L-methionine + Cobalt-factor III + Reduced acceptor <=> S-Adenosyl-L-homocysteine + Cobalt-precorrin 4 + Acceptor (R11580, EC 2.1.1.272). Catalysed by precorrin-3B C17-methyltransferase / cobalt-factor III methyltransferase: J3U87_05325.
Cobyrinate <=> Cob(II)yrinate a,c diamide. Cobyrinate + 2 L-Glutamine + 2 ATP + 2 H2O <=> Cob(II)yrinate a,c diamide + 2 L-Glutamate + 2 ADP + 2 Orthophosphate (R05815, EC 6.3.5.11). Catalysed by cobyrinic acid a,c-diamide synthase: J3U87_29445.
trans-Anhydromevalonate 5-phosphate <=> Isopentenyl phosphate. trans-Anhydromevalonate 5-phosphate <=> Isopentenyl phosphate + CO2 (R12895, EC 4.1.1.126). Catalysed by flavin prenyltransferase: J3U87_04310.
5-Oxopentanoate <=> Glutarate. 5-Oxopentanoate + NAD+ + H2O <=> Glutarate + NADH + H+ (R02401, EC 1.2.1.20). Catalysed by succinate-semialdehyde dehydrogenase / glutarate-semialdehyde dehydrogenase: J3U87_03665.
Glutaryl-CoA <=> Crotonoyl-CoA. Glutaryl-CoA + Electron-transferring flavoprotein <=> Crotonoyl-CoA + Reduced electron-transferring flavoprotein + CO2 (R02488, EC 1.3.8.6). Catalysed by glutaryl-CoA dehydrogenase: J3U87_07065.
L-Lysine <=> D-Lysine (R00460, EC 5.1.1.10). Catalysed by amino-acid racemase: J3U87_21440.
L-2-Aminoadipate 6-semialdehyde <=> L-2-Aminoadipate (R13037). Catalysed by L-aminoadipate-semialdehyde dehydrogenase: J3U87_11615.
Precorrin 3B <=> Precorrin 4. S-Adenosyl-L-methionine + Precorrin 3B <=> S-Adenosyl-L-homocysteine + Precorrin 4 (R05180, EC 2.1.1.131). Catalysed by precorrin-3B C17-methyltransferase / cobalt-factor III methyltransferase: J3U87_05325.
Hydrogenobyrinate <=> Hydrogenobyrinate a,c diamide. Hydrogenobyrinate + 2 L-Glutamine + 2 ATP + 2 H2O <=> Hydrogenobyrinate a,c diamide + 2 Orthophosphate + 2 L-Glutamate + 2 ADP (R05224, EC 6.3.5.9). Catalysed by cobyrinic acid a,c-diamide synthase: J3U87_29445.
Uridine <=> alpha-D-Ribose 1-phosphate. Uridine + Orthophosphate <=> Uracil + alpha-D-Ribose 1-phosphate (R01876, EC 2.4.2.3). Catalysed by uridine phosphorylase: udp (J3U87_19640).
Demethylmenaquinol <=> Menaquinol. Demethylmenaquinol + S-Adenosyl-L-methionine <=> Menaquinol + S-Adenosyl-L-homocysteine (R09736, EC 2.1.1.163). Catalysed by demethylmenaquinone methyltransferase / 2-methoxy-6-polyprenyl-1,4-benzoquinol methylase: ubiE (J3U87_19060).
4-Hydroxybenzoate + all-trans-Polyprenyl diphosphate <=> 4-Hydroxy-3-polyprenylbenzoate. all-trans-Polyprenyl diphosphate + 4-Hydroxybenzoate <=> 4-Hydroxy-3-polyprenylbenzoate + Diphosphate (R05000, EC 2.5.1.39). Catalysed by 4-hydroxybenzoate polyprenyltransferase: J3U87_04305.
4-Hydroxy-3-polyprenylbenzoate <=> 2-Polyprenylphenol. 2-Polyprenylphenol + CO2 <=> 4-Hydroxy-3-polyprenylbenzoate (R04985, EC 4.1.1.98). Catalysed by flavin prenyltransferase: J3U87_04310.
2-Methoxy-6-all-trans-polyprenyl-1,4-benzoquinol <=> 5-Methoxy-2-methyl-3-(all-trans-polyprenyl)benzene-1,4-diol. S-Adenosyl-L-methionine + 2-Methoxy-6-all-trans-polyprenyl-1,4-benzoquinol <=> S-Adenosyl-L-homocysteine + 5-Methoxy-2-methyl-3-(all-trans-polyprenyl)benzene-1,4-diol (R09737, EC 2.1.1.201). Catalysed by demethylmenaquinone methyltransferase / 2-methoxy-6-polyprenyl-1,4-benzoquinol methylase: ubiE.
D-Xylulose <=> D-Xylulose 5-phosphate. ATP + D-Xylulose <=> ADP + D-Xylulose 5-phosphate (R01639, EC 2.7.1.17). Catalysed by xylulokinase: xylB (J3U87_29400).
Phenylacetic acid <=> Phenylacetyl-CoA. ATP + Phenylacetic acid + CoA <=> AMP + Diphosphate + Phenylacetyl-CoA (R02539, EC 6.2.1.30). Catalysed by phenylacetate-CoA ligase: J3U87_28695.
Phenylacetyl-CoA <=> 2-(1,2-Epoxy-1,2-dihydrophenyl)acetyl-CoA. Phenylacetyl-CoA + Oxygen + NADPH + H+ <=> 2-(1,2-Epoxy-1,2-dihydrophenyl)acetyl-CoA + H2O + NADP+ (R09838, EC 1.14.13.149). Catalysed by ring-1,2-phenylacetyl-CoA epoxidase subunit PaaE: J3U87_33165.
5-Carboxy-2-pentenoyl-CoA <=> (3S)-3-Hydroxyadipyl-CoA. 5-Carboxy-2-pentenoyl-CoA + H2O <=> (3S)-3-Hydroxyadipyl-CoA (R06942, EC 4.2.1.17). Catalysed by 3-hydroxyacyl-CoA dehydrogenase / enoyl-CoA hydratase / 3-hydroxybutyryl-CoA epimerase: J3U87_32470.
(3S)-3-Hydroxyadipyl-CoA <=> 3-Oxoadipyl-CoA. (3S)-3-Hydroxyadipyl-CoA + NAD+ <=> 3-Oxoadipyl-CoA + NADH + H+ (R06941, EC 1.1.1.157, 1.1.1.35). Catalysed by 3-hydroxybutyryl-CoA dehydrogenase: J3U87_15475; 3-hydroxyacyl-CoA dehydrogenase / enoyl-CoA hydratase / 3-hydroxybutyryl-CoA epimerase: J3U87_32470.
3-Oxoadipyl-CoA <=> Succinyl-CoA. Succinyl-CoA + Acetyl-CoA <=> CoA + 3-Oxoadipyl-CoA (R00829, EC 2.3.1.16). Catalysed by acetyl-CoA acyltransferase: J3U87_01255.
L-Leucine <=> 4-Methyl-2-oxopentanoate. L-Leucine + 2-Oxoglutarate <=> 4-Methyl-2-oxopentanoate + L-Glutamate (R01090, EC 2.6.1.42). Catalysed by branched-chain amino acid aminotransferase: J3U87_12665.
4-Methyl-2-oxopentanoate + Thiamin diphosphate <=> 3-Methyl-1-hydroxybutyl-ThPP + CO2 (R07601, EC 1.2.4.4). Catalysed by 2-oxoisovalerate dehydrogenase E1 component subunit alpha: J3U87_14080; 2-oxoisovalerate dehydrogenase E1 component subunit beta: J3U87_14085; 2-oxoisovalerate dehydrogenase E1 component: J3U87_15420.
3-Methyl-1-hydroxybutyl-ThPP + Enzyme N6-(lipoyl)lysine <=> [Dihydrolipoyllysine-residue (2-methylpropanoyl)transferase] S-(3-methylbutanoyl)dihydrolipoyllysine + Thiamin diphosphate (R07602, EC 1.2.4.4). Catalysed by 2-oxoisovalerate dehydrogenase E1 component subunit alpha: J3U87_14080; 2-oxoisovalerate dehydrogenase E1 component subunit beta: J3U87_14085; 2-oxoisovalerate dehydrogenase E1 component: J3U87_15420.
3-Methylbutanoyl-CoA <=> 3-Methylcrotonyl-CoA. 3-Methylbutanoyl-CoA + FAD <=> 3-Methylcrotonyl-CoA + FADH2 (R04095, EC 1.3.8.7). Catalysed by acyl-CoA dehydrogenase: J3U87_18090.
3-Methylcrotonyl-CoA <=> 3-Methylglutaconyl-CoA. ATP + 3-Methylcrotonyl-CoA + HCO3- <=> ADP + Orthophosphate + 3-Methylglutaconyl-CoA (R04138, EC 6.4.1.4). Catalysed by 3-methylcrotonyl-CoA carboxylase beta subunit: J3U87_30610.
Oxaloacetate <=> L-Aspartate. L-Aspartate + 2-Oxoglutarate <=> Oxaloacetate + L-Glutamate (R00355, EC 2.6.1.1). Catalysed by aspartate aminotransferase: J3U87_09900, J3U87_15970; aspartate aminotransferase: J3U87_22640.
Anthraniloyl-CoA <=> 2-Methylquinolin-4-ol. Anthraniloyl-CoA + 2 Malonyl-CoA <=> 2-Methylquinolin-4-ol + 3 CO2 + 3 CoA (R12049, EC 2.3.1.-). Catalysed by acyl carrier protein: J3U87_08450, J3U87_14445, J3U87_15880, J3U87_20560, J3U87_28520, J3U87_28525, J3U87_30215.
Indoleglycerol phosphate <=> Indole. Indoleglycerol phosphate <=> Indole + D-Glyceraldehyde 3-phosphate (R02340, EC 4.2.1.20). Catalysed by tryptophan synthase alpha chain: trpA; tryptophan synthase beta chain: trpB.
Acetyl phosphate <=> Acetyl-CoA. Acetyl-CoA + Orthophosphate <=> CoA + Acetyl phosphate (R00230, EC 2.3.1.8). Catalysed by phosphate acetyltransferase: pta (J3U87_09180).
Acetate <=> Acetyl-CoA. ATP + Acetate + CoA <=> AMP + Diphosphate + Acetyl-CoA (R00235, EC 6.2.1.1). Catalysed by acetyl-CoA synthetase: J3U87_07845, acsA (J3U87_14425), acs (J3U87_15615), acs (J3U87_34010).
2-Aminomuconate semialdehyde <=> 2-Aminomuconate. 2-Aminomuconate semialdehyde + NAD+ + H2O <=> 2-Aminomuconate + H+ + NADH (R03889, EC 1.2.1.32). Catalysed by aminomuconate-semialdehyde/2-hydroxymuconate-6-semialdehyde dehydrogenase: J3U87_19665.
5,10-Methylenetetrahydrofolate <=> 5-Methyltetrahydrofolate. 5-Methyltetrahydrofolate + NAD+ <=> 5,10-Methylenetetrahydrofolate + NADH + H+ (R07168, EC 1.5.1.54). Catalysed by methionine synthase / methylenetetrahydrofolate reductase (NADH): J3U87_03450, J3U87_10320, J3U87_11085.
2-Oxo-3-hydroxy-4-phosphobutanoate <=> O-Phospho-4-hydroxy-L-threonine. O-Phospho-4-hydroxy-L-threonine + 2-Oxoglutarate <=> 2-Oxo-3-hydroxy-4-phosphobutanoate + L-Glutamate (R05085, EC 2.6.1.52). Catalysed by phosphoserine aminotransferase: serC.
3-Amino-2-oxopropyl phosphate <=> Pyridoxine phosphate. 3-Amino-2-oxopropyl phosphate + 1-Deoxy-D-xylulose 5-phosphate <=> Pyridoxine phosphate + Orthophosphate + 2 H2O (R05838, EC 2.6.99.2). Catalysed by pyridoxine 5-phosphate synthase: J3U87_23315.
Pyridoxine phosphate <=> Pyridoxal phosphate. Pyridoxine phosphate + Oxygen <=> Hydrogen peroxide + Pyridoxal phosphate (R00278, EC 1.4.3.5). Catalysed by pyridoxamine 5'-phosphate oxidase: pdxH (J3U87_12255).
L-4-Hydroxyphenylglycine + L-Arginine + L-Serine <=> Nocardicin G. 5 ATP + 3 L-4-Hydroxyphenylglycine + L-Arginine + L-Serine + H2O <=> 5 AMP + 5 Diphosphate + Nocardicin G + L-4-Hydroxyphenylglycyl-L-arginine (R10880). Catalysed by MbtH protein: J3U87_07825, J3U87_16335.
